A KEGG organism pathway
Organism: Flavobacterium oryzagri (Prokaryotes > Bacteria > Bacteroidota > Flavobacterium)
Projected from a reference pathway through KEGG orthologs, so not all of it need apply to this organism.
Only part of this genome's gene assignments is listed here.

## Reactions
Sulfate => Adenylyl sulfate. ATP + Sulfate <=> Diphosphate + Adenylyl sulfate (R00529, EC 2.7.7.4). Catalysed by sulfate adenylyltransferase subunit 2: cysD (SCB73_09345).

The pathway described above: Sulfur cycle - Flavobacterium oryzagri
KEGG pathway flk01320
Class: Pathway map

Sulfur is one of the six most common chemical elements CHNOPS that constitute living organisms. This map shows a biogeochemical cycle of sulfur compounds and how different microorganisms are responsible for chemical transformations under different environments including atmospheric, hydrospheric and lithospheric environments. Details of chemical reactions and responsible enzymes are shown in map00920 for Sulfur metabolism. Here chemical transformations are represented by KEGG modules, including sulfur reduction from elemental sulfur to hydrogen sulfide by sulfur-reducing bacteria and archaea, sulfide oxidation from hydrogen sulfide to elemental sulfur by sulfur-oxidizing phototrophs, sulfur oxidataion from thiosulfate to sulfate by sulfur-oxidizing chemotrophs, dissimilatory sulfate reduction by sulfate-reducing bacteria and archaea, and assimilatory sulfate reduction by both prokaryotes and eukaryotes excluding animals.
